One subsystem of Path2Models BMID000000140966, a genome-scale metabolic model of Chloroflexus aurantiacus (strain ATCC 29366 / DSM 635 / J-10-fl): 26 reactions and 38 genes.
The model assigns no subsystems; reactions are grouped by the KEGG pathway of their KEGG reaction, so a group may be only a fragment of its pathway. Arrows are two-way because the pipeline did not curate directions.

1. alpha-D-Glucose 6-phosphate ketol-isomerase, EC 5.3.1.9
   beta-D-fructofuranose 6-phosphate(2-) <=> alpha-D-glucose 6-phosphate(2-)  (intracellular)
   Genes: Caur_2179 or MetaCyc_GIXU_2209_MONOMER
   KEGG R02740

2. ATP:alpha-D-glucose 6-phosphotransferase, EC 2.7.1.1, 2.7.1.2
   H(+) + alpha-D-glucose 6-phosphate(2-) + ADP <=> ATP + alpha-D-glucose  (intracellular)
   Genes: Caur_2345 or Caur_3196
   KEGG R01786

3. sucrose alpha-glucohydrolase, EC 3.2.1.20, 3.2.1.21, 3.2.1.22, 3.2.1.26, 3.2.1.48
   sucrose + H2O <=> beta-D-fructofuranose + alpha-D-glucose  (intracellular)
   Genes: Caur_1536 or Caur_1897 or Caur_2727
   KEGG R00802, R06088

4. D-Glucoside glucohydrolase, EC 3.2.1.21
   H2O + D-glucoside <=> a primary alcohol + alpha-D-glucose  (intracellular)
   Genes: Caur_0360 or Caur_0379 or Caur_1073 or Caur_1075 or Caur_1548 or Caur_3869
   KEGG R03527

5. maltose glucohydrolase, EC 3.2.1.20
   maltose + H2O <=> 2 alpha-D-glucose  (intracellular)
   Genes: Caur_1536 or Caur_1897 or Caur_3182 or Caur_3875
   KEGG R00028, R06084

6. alpha-D-Glucose 6-phosphate phosphohydrolase, EC 3.1.3.9
   H2O + alpha-D-glucose 6-phosphate(2-) <=> phosphate + alpha-D-glucose  (intracellular)
   Genes: Caur_2345 or Caur_3196
   KEGG R01788

7. ATP:D-fructose 6-phosphotransferase, EC 2.7.1.1, 2.7.1.4
   H(+) + ADP + beta-D-fructofuranose 6-phosphate(2-) <=> beta-D-fructofuranose + ATP  (intracellular)
   Genes: Caur_0575
   KEGG R00760, R00867

8. Sucrose 6-phosphate fructohydrolase, EC 3.2.1.26, 3.2.1.-
   H2O + Sucrose 6-phosphate <=> beta-D-fructofuranose + alpha-D-glucose 6-phosphate(2-)  (intracellular)
   Genes: Caur_2727
   KEGG R03921

9. alpha-D-Glucose 1-phosphate 1,6-phosphomutase, EC 5.4.2.10, 5.4.2.2, 5.4.2.5, 5.4.2.6, 5.4.2.8
   alpha-D-glucose 6-phosphate(2-) <=> alpha-D-glucose 1-phosphate(2-)  (intracellular)
   Genes: MetaCyc_GIXU_1538_MONOMER
   KEGG R00959

10. CTP:alpha-D-glucose-1-phosphate cytidylyltransferase, EC 2.7.7.33
   H(+) + diphosphate(3-) + CDP-D-glucose(2-) <=> H(+) + CTP(3-) + alpha-D-glucose 1-phosphate(2-)  (intracellular)
   Genes: Caur_1216 or MetaCyc_GIXU_1235_MONOMER
   KEGG R00956

11. ATP:alpha-D-glucose-1-phosphate adenylyltransferase, EC 2.7.7.27
   H(+) + ATP + alpha-D-glucose 1-phosphate(2-) <=> diphosphate(3-) + ADP-D-glucose  (intracellular)
   Genes: Caur_2522 or Caur_2523 or MetaCyc_GIXU_2566_MONOMER
   KEGG R00948

12. ADP-glucose: D-glucose 1-alpha-D-glucosyltransferase, EC 2.4.1.245
   H(+) + alpha,alpha-trehalose + ADP <=> D-glucopyranose + ADP-D-glucose  (intracellular)
   Genes: MetaCyc_GIXU_1178_MONOMER
   KEGG R08946

13. 1,4-alpha-D-Glucan:1,4-alpha-D-glucan 4-alpha-D-glycosyltransferase, EC 2.4.1.25
   maltose <=> D-glucopyranose + linear maltodextrin  (intracellular)
   Genes: Caur_3182 or Caur_3875 or Caur_1536 or Caur_1897
   KEGG R05196, R06069

14. 1,4-alpha-D-Glucan:1,4-alpha-D-glucan 6-alpha-D-(1,4-alpha-D-glucano)-transferase, EC 2.4.1.18
   linear maltodextrin <=> starch  (intracellular)
   Genes: Caur_1161
   KEGG R02110, R06186

15. 1,4-alpha-D-Glucan glucanohydrolase, EC 3.2.1.1
   starch <=> starch + H2O  (intracellular)
   Genes: Caur_1160 or Caur_3528
   KEGG R02108, R06209

16. 1,4-alpha-D-Glucan:orthophosphate alpha-D-glucosyltransferase, EC 2.4.1.1
   linear maltodextrin + alpha-D-glucose 1-phosphate(2-) <=> starch + phosphate  (intracellular)
   Genes: Caur_0735
   KEGG R02111, R06185

17. R09995
   alpha,alpha-trehalose <=> starch  (intracellular)
   Genes: Caur_1162 or Caur_1164 or Caur_3107
   KEGG R09995

18. Sucrose:1,4-alpha-D-glucan 4-alpha-D-glucosyltransferase, EC 2.4.1.4
   sucrose + linear maltodextrin <=> beta-D-fructofuranose + linear maltodextrin  (intracellular)
   Genes: Caur_2539
   KEGG R01823, R06052

19. alpha-maltose 1-phosphate:(1->4)-alpha-D-glucan 4-alpha-D-maltosyltransferase, EC 2.4.99.16
   linear maltodextrin + phosphate <=> alpha-maltose 1-phosphate + linear maltodextrin  (intracellular)
   Genes: Caur_1159
   KEGG R09994

20. beta-D-Glucose 1-phosphate 1,6-phosphomutase, EC 5.4.2.6
   beta-D-glucose 1-phosphate(2-) <=> beta-D-glucose 6-phosphate(2-)  (intracellular)
   Genes: Caur_2018 or MetaCyc_GIXU_2047_MONOMER
   KEGG R02728

21. Maltose alpha-D-glucosylmutase, EC 5.4.99.16, 5.4.99.6
   alpha,alpha-trehalose <=> maltose  (intracellular)
   Genes: Caur_1160
   KEGG R01557, R06218

22. UDP-glucose:NAD+ 6-oxidoreductase, EC 1.1.1.22
   H2O + UDP-D-glucose(2-) + 2 NAD(+) <=> 3 H(+) + 2 NADH(2-) + UDP-alpha-D-glucuronate(3-)  (intracellular)
   Genes: Caur_2850 or MetaCyc_GIXU_2897_MONOMER
   KEGG R00286

23. 1,4-beta-D-Glucan glucohydrolase, EC 3.2.1.21
   H2O + Cellulose <=> beta-D-glucose + Cellulose  (intracellular)
   Genes: Caur_0360 or Caur_0379 or Caur_1073 or Caur_1075 or Caur_1548 or Caur_3869
   KEGG R02887, R06077

24. cellobiose glucohydrolase, EC 3.2.1.21
   H2O + cellobiose <=> 2 beta-D-glucose  (intracellular)
   Genes: Caur_0360 or Caur_0379 or Caur_1073 or Caur_1075 or Caur_1548 or Caur_3869
   KEGG R00026

25. 1,4-(1,3;1,4)-beta-D-Glucan 4-glucanohydrolase, EC 3.2.1.4, 3.2.1.91
   H2O + Cellulose <=> cellobiose + Cellulose  (intracellular)
   Genes: Caur_1697
   KEGG R02886

26. UDP-glucose:glycogen 4-alpha-D-glucosyltransferase, EC 2.4.1.12
   UDP + Cellulose <=> UDP-D-glucose(2-) + Cellulose  (intracellular)
   Genes: Caur_1954
   KEGG R02889, R06023

Subsystem: Starch and sucrose metabolism